1262848.0 (lanl/friendlyNets): Pantothenate and CoA biosynthesis
Organism: Clostridium sp. CAG:964
12 reactions and 7 genes.
The model file names no subsystems; reactions are grouped by the subsystem or pathway that their identifiers have in BiGG, VMH, KEGG or MetaCyc, so a group may be only a fragment of its pathway.

1. ATP:pantothenate 4'-phosphotransferase, EC 2.7.1.33
   PAN + ATP => ADP + H+ + 4-phosphopantothenate  (cytosol)
   Genes: CDC79020.1

2. (R)-4'-Phosphopantothenate:L-cysteine ligase, EC 6.3.2.5
   CTP + L-Cysteine + 4-phosphopantothenate => (R)-4'-Phosphopantothenoyl-L-cysteine + PPi + CMP + 2 H+  (cytosol)
   Genes: CDC79022.1

3. N-[(R)-4'-Phosphopantothenoyl]-L-cysteine carboxy-lyase, EC 4.1.1.36
   H+ + (R)-4'-Phosphopantothenoyl-L-cysteine => CO2 + Phosphopantetheine  (cytosol)
   Genes: CDC79022.1

4. ATP:pantetheine-4'-phosphate adenylyltransferase, EC 2.7.7.3
   Phosphopantetheine + ATP => PPi + Dephospho-CoA  (cytosol)
   Genes: CDC77906.1

5. ATP:dephospho-CoA 3'-phosphotransferase, EC 2.7.1.24
   Dephospho-CoA + ATP => ADP + CoA + H+  (cytosol)
   Genes: CDC82747.1

6. (R)-4'-Phosphopantothenate:L-cysteine ligase, EC 6.3.2.5, 6.3.2.51
   ATP + L-Cysteine + 4-phosphopantothenate => PPi + AMP + 2 H+ + (R)-4'-Phosphopantothenoyl-L-cysteine  (cytosol)
   Genes: CDC79022.1

7. ATP:pantothenate 4'-phosphotransferase, EC 2.7.1.33
   N-Pantothenoylcysteine + ATP => ADP + H+ + (R)-4'-Phosphopantothenoyl-L-cysteine  (cytosol)
   Genes: CDC79020.1

8. ATP:pantothenate 4'-phosphotransferase, EC 2.7.1.33, 2.7.1.34
   Pantetheine + ATP => ADP + H+ + Phosphopantetheine  (cytosol)
   Genes: CDC79020.1

9. 2,3-Dihydroxy-3-methylbutanoate:NADP+ oxidoreductase (isomerizing), EC 1.1.1.86
   ALCTT + NADPH + H+ <=> NADP + 2,3-Dihydroxy-isovalerate  (cytosol)
   Genes: CDC82920.1

10. 2,3-Dihydroxy-3-methylbutanoate hydro-lyase, EC 4.2.1.9
   2,3-Dihydroxy-isovalerate => 3-Methyl-2-oxobutanoate + H2O  (cytosol)
   Genes: CDC79480.1

11. 5,10-Methylenetetrahydrofolate:3-methyl-2-oxobutanoate hydroxymethyltransferase, EC 2.1.2.11
   H2O + 3-Methyl-2-oxobutanoate + 5-10-Methylenetetrahydrofolate <=> 2-Dehydropantoate + Tetrahydrofolate  (cytosol)
   Genes: CDC80077.1

12. CoA:apo-[acyl-carrier-protein] pantetheinephosphotransferase, EC 2.7.8.-, 2.7.8.7
   CoA + apo-ACP => Adenosine 3-5-bisphosphate + ACP  (cytosol)

Genes: CDC79022.1, CDC79480.1, CDC82747.1, CDC77906.1, CDC79020.1, CDC80077.1, CDC82920.1